two-component alkanesulfonate monooxygenase in Enterobacter hormaechei
Subsystem of Enterobacter-Hormaechei (paromita98/RECONSTRUCTION-OF-GENOME-SCALE-METABOLIC-MODEL), a genome-scale metabolic model of Enterobacter hormaechei. It holds 3 reactions and 2 genes.

1. FMNH2:NADP+ oxidoreductase (rxn03975_c0), EC 1.5.1.38
   2 H+ + NADPH + FMN -> NADP + FMNH2  (cytosol)
   Genes: NZ_CP035385_1_1593381_1592842

2. FMN-dependent monooxygenase (taurine) (rxn05737_c0), EC 1.14.14.5
   O2 + Taurine + FMNH2 -> H2O + H+ + FMN + Sulfite + Aminoacetaldehyde  (cytosol)
   Genes: NZ_CP035385_1_1591854_1590712

3. FMNH2-dependent monooxygenase (rxn08467_c0), EC 1.14.14.5
   O2 + FMNH2 + Isethionate -> H2O + H+ + FMN + Sulfite + Glycolaldehyde  (cytosol)
   Genes: NZ_CP035385_1_1591854_1590712

Genes: NZ_CP035385_1_1593381_1592842, NZ_CP035385_1_1591854_1590712